denitrification_NO_state (tracykuper/mimics): Exchange and demand reactions
Organism: Pseudomonas aeruginosa UCBPP-PA14
6 reactions.

Boundary reactions, default, leaves the system: Formate; Glycolaldehyde; Ethanol; Glutarate; Biomass; NO.